One subsystem of Gut microbiome atlas model msp_0540, a genome-scale metabolic model of [Clostridium] sp. CAG:448 (metagenomic species pangenome msp_0540): 3 reactions.
The model file names no subsystems; reactions are grouped by the subsystem or pathway that their identifiers have in BiGG, VMH, KEGG or MetaCyc, so a group may be only a fragment of its pathway.

- Phosphate + Acetyl-CoA + H+ ⇌ CoA + Acetylphosphate in the cytosol. Acetyl-CoA:orthophosphate acetyltransferase (EC 2.3.1.8), no gene assigned.
- ADP + Acetylphosphate → ATP + Acetate + H+ in the cytosol. ATP:acetate phosphotransferase (EC 2.7.2.1, 2.7.2.15), no gene assigned.
- H2O + NAD + 3-Sulfinoalanine → NADH + H+ + L-Cysteate in the cytosol. rxn01758, no gene assigned.

Subsystem: Taurine and hypotaurine metabolism